Cardiolipin Biosynthesis CL(10:0/17:0/17:0/i-19:0) (SMP0178396)

Organism: Homo sapiens
Category: Metabolic

Description:
Cardiolipin (CL) is an important component of the inner mitochondrial membrane where it constitutes about 20% of the total lipid composition. It is essential for the optimal function of numerous enzymes that are involved in mitochondrial energy metabolism (Wikipedia). Cardiolipin biosynthesis occurs mainly in the mitochondria, but there also exists an alternative synthesis route for CDP-diacylglycerol that takes place in the endoplasmic reticulum. This second route may supplement this pathway. All membrane-localized enzymes are coloured dark green in the image. First, dihydroxyacetone phosphate (or glycerone phosphate) from glycolysis is used by the cytosolic enzyme glycerol-3-phosphate dehydrogenase [NAD(+)] to synthesize sn-glycerol 3-phosphate. Second, the mitochondrial outer membrane enzyme glycerol-3-phosphate acyltransferase esterifies an acyl-group to the sn-1 position of sn-glycerol 3-phosphate to form 1-acyl-sn-glycerol 3-phosphate (lysophosphatidic acid or LPA). Third, the enzyme 1-acyl-sn-glycerol-3-phosphate acyltransferase converts LPA into phosphatidic acid (PA or 1,2-diacyl-sn-glycerol 3-phosphate) by esterifying an acyl-group to the sn-2 position of the glycerol backbone. PA is then transferred to the inner mitochondrial membrane to continue cardiolipin synthesis. Fourth, magnesium-dependent phosphatidate cytidylyltransferase catalyzes the conversion of PA into CDP-diacylglycerol. Fifth, CDP-diacylglycerol--glycerol-3-phosphate 3-phosphatidyltransferase synthesizes phosphatidylglycerophosphate (PGP). Sixth, phosphatidylglycerophosphatase and protein-tyrosine phosphatase dephosphorylates PGP to form phosphatidylglycerol (PG). Last, cardiolipin synthase catalyzes the synthesis of cardiolipin by transferring a phosphatidyl group from a second CDP-diacylglycerol to PG. It requires a divalent metal cation cofactor.

References:
PMID 16678169, PMID 21173190, PMID 22409430, PMID 18238778, PMID 16460752, PMID 24549054, PMID 7772607, PMID 14702039, PMID 17974005